One subsystem of 1496.5982.PATRIC.KEGGprot.bhi (csbl/cdifficile_diet_interactions), a genome-scale metabolic model of an organism or community that the file does not name: 8 reactions and 16 genes.
The model file names no subsystems; reactions are grouped by the subsystem or pathway that their identifiers have in BiGG, VMH, KEGG or MetaCyc, so a group may be only a fragment of its pathway.
Gene identifiers with a prefix, such as cdf:CD630_30020, appear to be sequence matches in KEGG and can belong to other species.

1. D-Altronate Hydro-Lyase (2-Dehydro-3-Deoxy-D-Gluconate-Forming), EC 4.2.1.7
   D-Altronate -> 2-keto-3-deoxygluconate + H2O  (cytosol)
   Genes: cdf:CD630_30020 or cdf:CD630_28720 or cdf:CD630_28710 or cdf:CD630_30030

2. 2-Dehydro-3-Deoxy-D-Pentonate Glycolaldehyde-Lyase (Pyruvate-Forming), EC 4.1.2.28
   2-Dehydro-3-deoxy-D-xylonate <-> Pyruvate + Glycolaldehyde  (cytosol)
   Genes: lrs:PX52LOC_00995 or cdf:CD630_30000

3. D-xylose aldose-ketose-isomerase, EC 5.3.1.5
   alpha-D-Xylose <-> D-Lyxulose  (cytosol)
   Genes: cdf:CD630_30640

4. 2,3-cis-polyol(DPN) dehydrogenase (C3-5), EC 1.1.1.9
   Xylitol + NAD <-> NADH + H+ + D-Lyxulose  (cytosol)
   Genes: cdc:CD196_2134 or cdf:CD630_23240 or cdf:CD630_04900 or cdf:CD630_23230

5. Xylulokinase, EC 2.7.1.17
   ATP + D-Lyxulose <-> ADP + H+ + D-Xylulose5-phosphate  (cytosol)
   Genes: cdf:CD630_30650

6. L-ribulose-5-phosphate 4-epimerase, EC 5.1.3.4
   L-ribulose-5-phosphate <-> D-Xylulose5-phosphate  (cytosol)
   Genes: cdf:CD630_22780

7. GALU, EC 2.7.7.9
   UTP + Glucose-1-phosphate <-> PPi + UDP-glucose  (cytosol)
   Genes: cdf:CD630_27150 or cdf:CD630_34880

8. 2,5-dioxopentanoate:NADP+ 5-oxidoreductase, EC 1.2.1.26, 1.2.1.3
   2,5-Dioxopentanoate + H2O + NADP <-> NADPH + 2-Oxoglutarate + 2 H+  (cytosol)
   Genes: cdc:CD196_2070

Genes: cdf:CD630_30020, cdf:CD630_28720, cdf:CD630_28710, cdf:CD630_30030, lrs:PX52LOC_00995, cdf:CD630_30000, cdf:CD630_30640, cdc:CD196_2134, cdf:CD630_23240, cdf:CD630_04900, cdf:CD630_23230, cdf:CD630_27150, cdf:CD630_34880, cdf:CD630_22780, cdc:CD196_2070, cdf:CD630_30650

Subsystem: Pentose and glucuronate interconversions